A KEGG organism pathway
Organism: Neorhizobium sp. SOG26 (Prokaryotes > Bacteria > Alphaproteobacteria > Neorhizobium)
The steps and any description are KEGG's general ones. This genome's genes are matched to them by orthology.

Reaction sequence 1
1) Nitrate => Nitrite. Nitrite + Acceptor + H2O <=> Nitrate + Reduced acceptor (R00798, EC 1.7.99.-). Catalysed by assimilatory nitrate reductase catalytic subunit: CYG48_12205.
2) Nitrite => Ammonia. Ammonia + 3 NAD+ + 2 H2O <=> Nitrite + 3 NADH + 3 H+ (R00787, EC 1.7.1.4). Catalysed by nitrite reductase [NAD(P)H] small subunit: nirD (CYG48_12200); nitrite reductase [NAD(P)H] large subunit: CYG48_12195. Alternatively: Ammonia + 3 NADP+ + 2 H2O <=> Nitrite + 3 NADPH + 3 H+ (R00789, EC 1.7.1.4). Catalysed by nitrite reductase [NAD(P)H] small subunit: nirD; nitrite reductase [NAD(P)H] large subunit: CYG48_12195.

The pathway described above: Nitrogen cycle - Neorhizobium sp. SOG26
KEGG pathway neo01310
Class: Pathway map

Modules complete in this genome
  Assimilatory nitrate reduction, nitrate => ammonia (M00531)
